One subsystem of SRR9274929.asm1 (Gibbons-Lab/2021_microbiome_course_data), a genome-scale metabolic model of an organism or community that the file does not name: 4 reactions and 4 genes.
The model file names no subsystems; reactions are grouped by the subsystem or pathway that their identifiers have in BiGG, VMH, KEGG or MetaCyc, so a group may be only a fragment of its pathway.

reaction | equation | compartment | EC | gene rule | PMID
1,3-propanediol dehydrogenase | 3-Hydroxypropanal + H+ + NADH <=> 1,3-Propanediol + NAD+ | cytosol | 1.1.1.202 | k141_431_1 | -
Fumarate reductase / succinate dehydrogenase (irreversible) (periplasmic, membrane potential dissipating) | 2 H+ [periplasm] + Menaquinone 8 [cytosol] + Succinate [cytosol] => Fumarate [cytosol] + 2 H+ [cytosol] + Menaquinol 8 [cytosol] | several | - | k141_2406_31 | -
Inositol 2-dehydrogenase | Myo-Inositol + NAD+ => 2-Inosose + H+ + NADH | cytosol | 1.1.1.18 | k141_556_1 | -
Pyruvate,phosphate dikinase. | ATP + Phosphate + Pyruvate => AMP + H+ + Phosphoenolpyruvate + Diphosphate | cytosol | 2.7.9.1 | k141_1811_170 | -

Subsystem: Central Metabolism